One subsystem of AGORA2 Enterococcus faecalis TX0470, a genome-scale metabolic model of Enterococcus faecalis TX0470, version 2.01: 3 reactions and 4 genes.

reaction | equation | compartment | EC | gene rule | PMID
acetolactate decarboxylase | (S)-2-Acetolactate + H+ → (R)-Acetoin + CO2 | cytosol | 4.1.1.5 | WP_002407114.1 or HMPREF9510_RS05745 | -
acetoin dehydrogenase complex | (R)-Acetoin + CoA + NAD+ ⇌ Acetaldehyde + Acetyl-CoA + H+ + NADH | cytosol | 2.3.1.190 | - | -
Butyrate kinase, reversible | ATP + Butyrate ⇌ ADP + Butanoyl phosphate | cytosol | 2.7.2.7 | HMPREF9510_RS04915 or WP_002407061.1 | -

Genes: WP_002407114.1, HMPREF9510_RS05745, HMPREF9510_RS04915, WP_002407061.1

Subsystem: Butanoate metabolism